pyruvate fermentation to ethanol III in an organism or community that the file does not name
Subsystem of SRR22360833_bin.1 (ParkinsonLab/Chicken_microbiome), a genome-scale metabolic model of an organism or community that the file does not name. It holds 18 reactions and 4 genes.

1. Ethanol:NAD+ oxidoreductase, EC 1.1.1.1
   NAD + Ethanol ⇌ H+ + NADH + Acetaldehyde  (cytosol)
   Genes: k141_136342_4696_3563

2. Glycerol:NAD+ oxidoreductase, EC 1.1.1.21, 1.1.1.139
   NAD + Glycerol ⇌ H+ + NADH + D-Glyceraldehyde  (cytosol)
   Genes: k141_136342_4696_3563 or k141_193690_483_1349

3. Retinol:NAD+ oxidoreductase, EC 1.1.1.1
   NAD + Retinol ⇌ H+ + NADH + Retinal  (cytosol)
   Genes: k141_136342_4696_3563

4. Propane-1,3-diol:NAD+ 1-oxidoreductase, EC 1.1.1.202
   H+ + NADH + Propanal ⇌ NAD + Optal  (cytosol)
   Genes: k141_136342_4699_3563

5. Phenylethylalcohol:NAD+ oxidoreductase, EC 1.1.1.1
   NAD + 2-phenylethanol ⇌ H+ + NADH + alpha-Tolualdehyde  (cytosol)
   Genes: k141_136342_4696_3563

6. 4-Hydroxyphenylethanol:NAD+ oxidoreductase, EC 1.1.1.1
   NAD + Tyrosol ⇌ H+ + NADH + 4-Hydroxyphenylacetaldehyde  (cytosol)
   Genes: k141_136342_4696_3563

7. rxn03282, EC 1.1.1.1
   NAD + 5beta-Cholestane-3alpha,7alpha,26-triol ⇌ H+ + NADH + 3alpha,7alpha-Dihydroxy-5beta-cholestan-26-al  (cytosol)
   Genes: k141_136342_4696_3563

8. 3,4-Dihydroxyphenylethyleneglycol:NAD+ oxidoreductase, EC 1.1.1.1
   NAD + 3,4-Dihydroxyphenylethyleneglycol ⇌ H+ + NADH + 3,4-Dihydroxymandelaldehyde  (cytosol)
   Genes: k141_136342_4696_3563

9. 3-Methylbutanol:NAD(P) oxidoreductase, EC 1.1.1.1
   NAD + Isoamyl alcohol ⇌ H+ + NADH + 3-Methylbutanal  (cytosol)
   Genes: k141_136342_4696_3563

10. 1-hydroxymethylnaphthalene:NAD+ oxidoreductase, EC 1.1.1.1
   NAD + 1-Naphthalenemethanol ⇌ H+ + NADH + 1-Naphthaldehyde  (cytosol)
   Genes: k141_136342_4696_3563

11. (2-naphthyl)methanol:NAD+ oxidoreductase, EC 1.1.1.1
   NAD + (2-Naphthyl)methanol ⇌ H+ + NADH + 2-Naphthaldehyde  (cytosol)
   Genes: k141_136342_4696_3563

12. Trichloroethanol:NAD+ oxidoreductase, EC 1.1.1.1
   H+ + NADH + Chloral hydrate → H2O + NAD + Trichloroethanol  (cytosol)
   Genes: k141_136342_4696_3563

13. pyruvate ferredoxin oxidoreductase, EC 1.2.7.1
   H+ + Acetyl-CoA + CO2 + 2 Reducedferredoxin ⇌ Pyruvate + CoA + 2 Oxidizedferredoxin  (cytosol)
   Genes: k141_65776_4088_993

14. alcophosphamide:NAD+ oxidoreductase, EC 1.1.1.1
   H+ + NADH + Aldophosphamide ⇌ NAD + Alcophosphamide  (cytosol)
   Genes: k141_136342_4696_3563

15. 2-phenyl-1,3-propanediol monocarbamate:NAD+ oxidoreductase, EC 1.1.1.1
   NAD + 2-Phenyl-1,3-propanediol monocarbamate ⇌ H+ + NADH + 3-Carbamoyl-2-phenylpropionaldehyde  (cytosol)
   Genes: k141_136342_4696_3563

16. 4-hydroxy-5-phenyltetrahydro-1,3-oxazin-2-one:NAD+ oxidoreductase, EC 1.1.1.1
   NAD + 4-Hydroxy-5-phenyltetrahydro-1,3-oxazin-2-one ⇌ H+ + NADH + 5-Phenyl-1,3-oxazinane-2,4-dione  (cytosol)
   Genes: k141_136342_4696_3563

17. trans-3-Chloro-2-propene-1-ol:NAD+ oxidoreductase, EC 1.1.1.1
   NAD + trans-3-Chloro-2-propene-1-ol ⇌ H+ + NADH + 3-Chloroallyl aldehyde  (cytosol)
   Genes: k141_136342_4696_3563

18. cis-3-Chloro-2-propene-1-ol:NAD+ oxidoreductase, EC 1.1.1.1
   NAD + cis-3-Chloro-2-propene-1-ol ⇌ H+ + NADH + cis-3-Chloroallyl aldehyde  (cytosol)
   Genes: k141_136342_4696_3563

Genes: k141_136342_4696_3563, k141_193690_483_1349, k141_136342_4699_3563, k141_65776_4088_993